De Novo Triacylglycerol Biosynthesis TG(20:0/21:0/22:0) (SMP0108370, PW109412)

Organism: Bos taurus
Category: Metabolite Pathway / Metabolic
Propagated by homology from SMP0026361

Summary:
A triglyceride (TG, triacylglycerol, TAG, or triacylglyceride) is an ester derived from glycerol and three fatty acids. Triglycerides are the main constituents of body fat in humans and other animals, as well as vegetable fat. They are also present in the blood to enable the bidirectional transference of adipose fat and blood glucose from the liver, and are a major component of human skin oils (Wikipedia). De novo biosynthesis of triglycerides is also known as the phosphatidic acid pathway, and it is mainly associated with the liver and adipose tissue. All membrane-localized enzymes are coloured dark green in the image. First, dihydroxyacetone phosphate (or glycerone phosphate) from glycolysis is used by the cytosolic enzyme glycerol-3-phosphate dehydrogenase [NAD(+)] to synthesize sn-glycerol 3-phosphate. Second, the mitochondrial outer membrane enzyme glycerol-3-phosphate acyltransferase esterifies an acyl-group to the sn-1 position of sn-glycerol 3-phosphate to form 1-acyl-sn-glycerol 3-phosphate (lysophosphatidic acid or LPA). The next three steps are localized to the endoplasmic reticulum membrane. The enzyme 1-acyl-sn-glycerol-3-phosphate acyltransferase converts LPA into phosphatidic acid (1,2-diacyl-sn-glycerol 3-phosphate) by esterifying an acyl-group to the sn-2 position of the glycerol backbone. Next, magnesium-dependent phosphatidate phosphatase catalyzes the conversion of phosphatidic acid into diacylglycerol. Last, the enzyme diacylglycerol O-acyltransferase synthesizes triacylglycerol from diacylglycerol and a fatty acyl-CoA.

Reactions and transport:
1. NADH + Dihydroxyacetone phosphate + Hydrogen Ion => NAD + Glycerol 3-phosphate; catalyst: Glycerol-3-phosphate dehydrogenase [NAD(+)], cytoplasmic (GPD1)
2. Eicosanoyl-CoA + Glycerol 3-phosphate => Coenzyme A + LPA(20:0/0:0); catalyst: Dihydroxyacetone phosphate acyltransferase (GNPAT)
3. Transport: LPA(20:0/0:0) [Mitochondrial Outer Membrane] => LPA(20:0/0:0) [Endoplasmic Reticulum Membrane]
4. LPA(20:0/0:0) + Heneicosanoyl-CoA => Coenzyme A + PA(20:0/21:0); catalyst: 1-acyl-sn-glycerol-3-phosphate acyltransferase alpha (AGPAT1)
5. Water + PA(20:0/21:0) => DG(20:0/21:0/0:0) + Phosphate; catalyst: Lipin 1 (LPIN1)
6. Docosanoyl-CoA + DG(20:0/21:0/0:0) => Coenzyme A + TG(20:0/21:0/22:0); catalyst: Diacylglycerol O-acyltransferase 1 (DGAT1)

Linked pathways:
Glycolysis via Dihydroxyacetone phosphate

Proteins:
Glycerol-3-phosphate dehydrogenase [NAD(+)], cytoplasmic (GPD1, Q5EA88); Dihydroxyacetone phosphate acyltransferase (GNPAT, A4IF87); Lipin 1 (LPIN1, E1BPE8); Diacylglycerol O-acyltransferase 1 (DGAT1, Q8MK44); 1-acyl-sn-glycerol-3-phosphate acyltransferase alpha (AGPAT1, Q95JH2)

Metabolites:
Coenzyme A; DG(20:0/21:0/0:0); Dihydroxyacetone phosphate; Docosanoyl-CoA; Eicosanoyl-CoA; Glycerol 3-phosphate; Heneicosanoyl-CoA; Hydrogen Ion; LPA(20:0/0:0); NAD; NADH; PA(20:0/21:0); Phosphate; TG(20:0/21:0/22:0); Water

References:
PMID 8944226, PMID 16305752, PMID 11860120, PMID 19393038, PMID 11827942, PMID 12077321